Exopolysaccharide biosynthesis - Sphingomonas sp. LK11
KEGG pathway splk00543
Organism: Sphingomonas sp. LK11 (Prokaryotes > Bacteria > Alphaproteobacteria > Sphingomonas)
The steps and any description are KEGG's general ones. This genome's genes are matched to them by orthology.
Class: Metabolism > Glycan biosynthesis and metabolism

Extracellular polysaccharides or exopolysaccharides (EPS) are diverse macromolecules synthesized by microorganisms and secreted into the surrounding environment. Major parts of biofilms for bacterial communities are formed by exopolysaccharides, such as colonic acid, alginate, Psl polysaccharide, poly-N-acetyl-glucosamine and vibrio polysaccharide. Other examples of EPSs include amylovoran and stewartan in plant-pathogenic bacteria, as well as industrially used xanthan.

## Genes
* AV944_09530: hypothetical protein [K20997]
* AV944_06205: serine acetyltransferase [K00640; EC 2.3.1.30]
* AV944_10575: serine acetyltransferase [K00640; EC 2.3.1.30]
* AV944_09565: glucuronosyltransferase [K25903]
* AV944_09560: glucuronosyltransferase [K25904]
* AV944_09535: glycosyl transferase family A [K25905]
* AV944_09540: glycosyl transferase [K25907]
* AV944_09545: acetyltransferase [K25912]
